One subsystem of 40518.0 (lanl/friendlyNets), a genome-scale metabolic model of Ruminococcus bromii: 11 reactions and 9 genes.
The model file names no subsystems; reactions are grouped by the subsystem or pathway that their identifiers have in BiGG, VMH, KEGG or MetaCyc, so a group may be only a fragment of its pathway.

1. acetyl-CoA:3-methyl-2-oxobutanoate C-acetyltransferase (thioester-hydrolysing, carboxymethyl-forming), EC 2.3.3.13, 4.1.3.12
   H2O + Acetyl-CoA + 3-Methyl-2-oxobutanoate -> 2-Isopropylmalate + CoA + H+  (cytosol)
   Genes: leuA

2. 2-Isopropylmalate hydro-lyase, EC 4.2.1.33
   2-Isopropylmalate <-> H2O + 2-Isopropylmaleate  (cytosol)
   Genes: WP_117886146.1 or (WP_117886146.1 and WP_117886147.1) or WP_117886147.1

3. 3-Isopropylmalate hydro-lyase, EC 4.2.1.33
   3-Isopropylmalate <-> 2-Isopropylmaleate + H2O  (cytosol)
   Genes: WP_117886146.1 or (WP_117886146.1 and WP_117886147.1) or WP_117886147.1

4. (R)-2,3-Dihydroxy-3-methylpentanoate:NADP+ oxidoreductase (isomerizing), EC 1.1.1.86
   2,3-Dihydroxy-3-methylvalerate + NADP <-> (R)-3-Hydroxy-3-methyl-2-oxopentanoate + NADPH + H+  (cytosol)
   Genes: WP_117838050.1

5. 3-Isopropylmalate:NAD+ oxidoreductase, EC 1.1.1.85
   NAD + 3-Isopropylmalate <-> 2-isopropyl-3-oxosuccinate + NADH + H+  (cytosol)
   Genes: WP_117886212.1

6. 2-Oxo-4-methyl-3-carboxypentanoate decarboxylation
   H+ + 2-isopropyl-3-oxosuccinate -> CO2 + 4MOP  (cytosol)

7. (R)-2,3-Dihydroxy-3-methylpentanoate hydro-lyase, EC 4.2.1.9
   2,3-Dihydroxy-3-methylvalerate -> H2O + 3MOP  (cytosol)
   Genes: WP_015523303.1

8. (2R,3S)-3-methylmalate:NAD+ oxidoreductase, EC 1.1.1.85
   NADH + CO2 + 2-Oxobutyrate <-> D-erythro-3-Methylmalate + NAD  (cytosol)
   Genes: WP_117886212.1

9. (R)-2,3-Dihydroxy-3-methylbutanoate:NADP+ oxidoreductase (isomerizing), EC 1.1.1.86
   NADP + 2,3-Dihydroxy-isovalerate <-> 2-Oxo-3-hydroxyisovalerate + NADPH + H+  (cytosol)
   Genes: WP_117838050.1

10. pyruvate:2-oxobutanoate acetaldehydetransferase (decarboxylating), EC 2.2.1.6
   Pyruvate + H+ + 2-Oxobutyrate -> 2-Aceto-2-hydroxybutanoate + CO2  (cytosol)
   Genes: WP_015523429.1 or WP_117886141.1 or WP_117847993.1

11. (S)-2-Aceto-2-hydroxybutanoate:NADP+ oxidoreductase (isomerizing), EC 1.1.1.86, 5.4.99.3
   2-Aceto-2-hydroxybutanoate -> (R)-3-Hydroxy-3-methyl-2-oxopentanoate  (cytosol)

Genes: leuA, WP_117838050.1, WP_117886146.1, WP_117886147.1, WP_117886212.1, WP_015523303.1, WP_015523429.1, WP_117886141.1, WP_117847993.1

Subsystem: Valine, leucine and isoleucine biosynthesis